One subsystem of EMBL GEMs Agathobaculum desmolans ATCC 43058, a genome-scale metabolic model of Agathobaculum desmolans ATCC 43058: 54 reactions and 2 genes.
The model file names no subsystems; reactions are grouped by the subsystem or pathway that their identifiers have in BiGG, VMH, KEGG or MetaCyc, so a group may be only a fragment of its pathway.

- 3 Hydroxyphenylacetic acid [extracellular space] <-> 3 Hydroxyphenylacetic acid [periplasm]. 3 hydroxyphenylacetic acid transport via diffusion extracellular to periplasm, encoded by WP_031473809.1.
- N-Acetyl-D-glucosamine [extracellular space] <-> N-Acetyl-D-glucosamine [periplasm]. N-Acetyl-D-glucosamine transport via diffusion (extracellular to periplasm), no gene assigned.
- Acetate [extracellular space] <-> Acetate [periplasm]. Acetate transport via diffusion (extracellular to periplasm), encoded by WP_031472435.1.
- Adenine [extracellular space] <-> Adenine [periplasm]. Adenine transport via diffusion (extracellular to periplasm), no gene assigned.
- L-Arginine [extracellular space] <-> L-Arginine [periplasm]. L-arginine transport via diffusion (extracellular to periplasm), no gene assigned.
- Butyrate (n-C4:0) [extracellular space] <-> Butyrate (n-C4:0) [periplasm]. Butyrate transport via diffusion (extracellular to periplasm), encoded by WP_031472435.1.
- Calcium [extracellular space] <-> Calcium [periplasm]. Calcium (Ca+2) transport via diffusion (extracellular to periplasm) (EC 3.6.3.8), encoded by WP_031472435.1.
- Cadmium [extracellular space] <-> Cadmium [periplasm]. Cadmium (Cd+2) transport via diffusion (extracellular to periplasm), encoded by WP_031472435.1.
- Choline [extracellular space] <-> Choline [periplasm]. Choline transport via diffusion (extracellular to periplasm), no gene assigned.
- Chloride [extracellular space] <-> Chloride [periplasm]. Chloride (Cl-1) transport via diffusion (extracellular to periplasm), encoded by WP_031472435.1.
- CO2 [extracellular space] <-> CO2 [periplasm]. CO2 transport via diffusion (extracellular to periplasm), encoded by WP_031472435.1.
- Co2+ [extracellular space] <-> Co2+ [periplasm]. Cobalt (Co+2) transport via diffusion (extracellular to periplasm), encoded by WP_031472435.1.
- Cu2+ [extracellular space] <-> Cu2+ [periplasm]. Copper (Cu+2) transport via diffusion (extracellular to periplasm), encoded by WP_031472435.1.
- D Arabinose [extracellular space] <-> D Arabinose [periplasm]. D-arabinose transport via diffusion (extracellular to periplasm), encoded by WP_031473809.1.
- Ethanol [extracellular space] <-> Ethanol [periplasm]. Ethanol transport via diffusion (extracellular to periplasm), encoded by WP_031472435.1.
- Fe2+ [extracellular space] <-> Fe2+ [periplasm]. Iron (II) transport via diffusion (extracellular to periplasm), encoded by WP_031472435.1.
- Fe3+ [extracellular space] <-> Fe3+ [periplasm]. Iron (III) transport via diffusion (extracellular to periplasm), encoded by WP_031472435.1.
- Formate [extracellular space] <-> Formate [periplasm]. Formate transport via diffusion (extracellular to periplasm), encoded by WP_031472435.1.
- D-Fructose [extracellular space] <-> D-Fructose [periplasm]. D-fructose transport via diffusion (extracellular to periplasm), no gene assigned.
- Glycerophosphoglycerol [extracellular space] <-> Glycerophosphoglycerol [periplasm]. Glycerophoglycerol transport via diffusion (extracellular to periplasm), no gene assigned.
- D-Galactose [extracellular space] <-> D-Galactose [periplasm]. D-galactose transport via diffusion (extracellular to periplasm), no gene assigned.
- D-Glucose [extracellular space] <-> D-Glucose [periplasm]. Glucose transport via diffusion (extracellular to periplasm), no gene assigned.
- D-Glucuronate [extracellular space] <-> D-Glucuronate [periplasm]. D-glucuronat transport via diffusion (extracellular to periplasm), encoded by WP_031472435.1.
- Glycine betaine [extracellular space] <-> Glycine betaine [periplasm]. Glycine betaine transport via diffusion (extracellular to periplasm), no gene assigned.
- Glycerol [extracellular space] <-> Glycerol [periplasm]. Glycerol transport via diffusion (extracellular to periplasm), encoded by WP_031472435.1.
- Glycine [extracellular space] <-> Glycine [periplasm]. Glycine transport via diffusion (extracellular to periplasm), no gene assigned.
- H2O [extracellular space] <-> H2O [periplasm]. H2O transport via diffusion (extracellular to periplasm), encoded by WP_031472435.1 (can also be spontaneous).
- H2 [extracellular space] <-> H2 [periplasm]. Hydrogen transport via diffusion (extracellular to periplasm), encoded by WP_031472435.1.
- L-Histidine [extracellular space] <-> L-Histidine [periplasm]. L-histidine transport via diffusion (extracellular to periplasm), no gene assigned.
- H+ [extracellular space] <-> H+ [periplasm]. Proton transport via diffusion (extracellular to periplasm), encoded by WP_031472435.1.
- Hypoxanthine [extracellular space] <-> Hypoxanthine [periplasm]. Hypoxanthine transport via diffusion (extracellular to periplasm), encoded by WP_031472435.1.
- L-Isoleucine [extracellular space] <-> L-Isoleucine [periplasm]. L-isoleucine transport via diffusion (extracellular to periplasm), encoded by WP_031472435.1.
- Myo-Inositol [extracellular space] <-> Myo-Inositol [periplasm]. Inositol transport via diffusion (extracellular to periplasm), no gene assigned.
- Potassium [extracellular space] <-> Potassium [periplasm]. Potassium transport via diffusion (extracellular to periplasm), encoded by WP_031472435.1.
- L-alanine-L-glutamate [extracellular space] <-> L-alanine-L-glutamate [periplasm]. L-alanyl-L-glutamate transport via diffusion (extracellular to periplasm), no gene assigned.
- L-Leucine [extracellular space] <-> L-Leucine [periplasm]. L-leucine transport via diffusion (extracellular to periplasm), encoded by WP_031472435.1.
- L-Lysine [extracellular space] <-> L-Lysine [periplasm]. L-lysine transport via diffusion (extracellular to periplasm), encoded by WP_031472435.1.
- Melibiose [extracellular space] <-> Melibiose [periplasm]. Melibiose transport via diffusion (extracellular to periplasm), no gene assigned.
- Methanol [extracellular space] <-> Methanol [periplasm]. Methanol transport via diffusion (extracellular to periplasm), encoded by WP_031472435.1.
- Magnesium [extracellular space] <-> Magnesium [periplasm]. Magnesium (Mg+2) transport via diffusion (extracellular to periplasm), encoded by WP_031472435.1.
- Mn2+ [extracellular space] <-> Mn2+ [periplasm]. Manganese (Mn+2) transport via diffusion (extracellular to periplasm), encoded by WP_031472435.1.
- Sodium [extracellular space] <-> Sodium [periplasm]. Sodium transport via diffusion (extracellular to periplasm), encoded by WP_031472435.1.
- Ammonium [extracellular space] <-> Ammonium [periplasm]. Ammonia transport via diffusion (extracellular to periplasm), encoded by WP_031472435.1 (can also be spontaneous).
- Nickel [extracellular space] <-> Nickel [periplasm]. Nickel transport via diffusion (extracellular to periplasm), encoded by WP_031472435.1.
- Nitrite [extracellular space] <-> Nitrite [periplasm]. Nitrite transport via diffusion (extracellular to periplasm), encoded by WP_031472435.1.
- Nitrate [extracellular space] <-> Nitrate [periplasm]. Nitrate transport via diffusion (extracellular to periplasm), encoded by WP_031472435.1.
- Phosphate [extracellular space] <-> Phosphate [periplasm]. Phosphate transport via diffusion (extracellular to periplasm), encoded by WP_031472435.1.
- Propionate (n-C3:0) [extracellular space] <-> Propionate (n-C3:0) [periplasm]. Propionate transport via diffusion, encoded by WP_031472435.1.
- Pyruvate [extracellular space] <-> Pyruvate [periplasm]. Pyruvate transport via diffusion (extracellular to periplasm), encoded by WP_031472435.1.
- Raffinose [extracellular space] <-> Raffinose [periplasm]. Raffinose transport transport via diffusion extracellular to periplasm, encoded by WP_031473809.1.
- Sulfate [extracellular space] <-> Sulfate [periplasm]. Sulfate transport via diffusion (extracellular to periplasm), encoded by WP_031472435.1.
- Uracil [extracellular space] <-> Uracil [periplasm]. Uracil transport via diffusion (extracellular to periplasm), no gene assigned.
- L-Valine [extracellular space] <-> L-Valine [periplasm]. L-valine transport via diffusion (extracellular to periplasm), encoded by WP_031472435.1.
- Zinc [extracellular space] <-> Zinc [periplasm]. Zinc (Zn+2) transport via diffusion (extracellular to periplasm), encoded by WP_031472435.1.

Genes: WP_031473809.1, WP_031472435.1

Subsystem: Transport, Outer Membrane Porin